Porphyrin and chlorophyll metabolism in Acinetobacter baumannii strain 497978.4
Subsystem of iCN718 strain model 497978.4, a genome-scale metabolic model of Acinetobacter baumannii strain 497978.4. It holds 20 reactions and 13 genes.

1. Glutamyl-tRNA reductase, EC 1.2.1.70
   L-Glutamyl-tRNA(Glu) + H+ + NADPH -> L-Glutamate 1-semialdehyde + NADP+ + TRNA (Glu)  (cytosol)
   Genes: ABAYE2976

2. Glutamate-1-semialdehyde aminotransferase, EC 5.4.3.8
   L-Glutamate 1-semialdehyde -> 5-Amino-4-oxopentanoate  (cytosol)
   Genes: ABAYE1011

3. Porphobilinogen synthase, EC 4.2.1.24
   2 5-Amino-4-oxopentanoate -> 2 H2O + H+ + Porphobilinogen  (cytosol)
   Genes: ABAYE2909

4. Hydroxymethylbilane synthase, EC 2.5.1.61, 4.3.1.8
   H2O + 4 Porphobilinogen -> Hydroxymethylbilane + 4 Ammonium  (cytosol)
   Genes: ABAYE3508

5. Uroporphyrinogen-III synthase, EC 4.2.1.75
   Hydroxymethylbilane -> H2O + Uroporphyrinogen III  (cytosol)
   Genes: ABAYE3507

6. Uroporphyrinogen methyltransferase, EC 2.1.1.107
   2 S-Adenosyl-L-methionine + Uroporphyrinogen III <-> 2 S-Adenosyl-L-homocysteine + Dihydrosirohydrochlorin + H+  (cytosol)
   Genes: ABAYE0758

7. PC2DHG
   Dihydrosirohydrochlorin + H+ + NADP+ -> NADPH + Sirohydrochlorin  (cytosol)
   Genes: ABAYE0758

8. Sirohydrochlorin ferrochelatase, EC 4.99.1.4
   Fe2+ + Sirohydrochlorin -> 3 H+ + Siroheme C42H36FeN4O16  (cytosol)
   Genes: ABAYE0758

9. Uroporphyrinogen decarboxylase (uroporphyrinogen III), EC 4.1.1.37
   4 H+ + Uroporphyrinogen III -> 4 CO2 + Coproporphyrinogen III  (cytosol)
   Genes: ABAYE1106

10. Oxygen Independent coproporphyrinogen-III oxidase, EC 1.3.98.3, 1.3.99.22
   2 S-Adenosyl-L-methionine + Coproporphyrinogen III -> 2 CO2 + 2 5'-Deoxyadenosine + 2 L-Methionine + Protoporphyrinogen IX  (cytosol)
   Genes: ABAYE3379

11. Ferrochelatase, EC 4.99.1.1
   Fe2+ + Protoporphyrin -> 2 H+ + Protoheme C34H30FeN4O4  (cytosol)
   Genes: ABAYE3393

12. Heme O synthase, EC 2.5.1.-
   Farnesyl diphosphate + H2O + Protoheme C34H30FeN4O4 <-> Heme O C49H56FeN4O5 + Diphosphate  (cytosol)
   Genes: ABAYE1385

13. Cob(I)alamin adenosyltransferase, EC 2.5.1.17
   ATP C10H12N5O13P3 + Cob(I)alamin + H+ -> Adenosylcobalamin + Inorganic triphosphate  (cytosol)
   Genes: ABAYE0605

14. Cobinamide adenyltransferase, EC 2.5.1.17
   ATP C10H12N5O13P3 + Cobinamide + H+ <-> Adenosyl cobinamide + Inorganic triphosphate  (cytosol)
   Genes: ABAYE0605

15. Adenosyl cobinamide kinase, EC 2.7.1.156
   Adenosyl cobinamide + ATP C10H12N5O13P3 -> Adenosyl cobinamide phosphate + ADP C10H12N5O10P2 + H+  (cytosol)
   Genes: ABAYE1994

16. Adenosyl cobinamide phosphate guanyltransferase, EC 2.7.7.62
   Adenosyl cobinamide phosphate + GTP C10H12N5O14P3 + H+ -> Adenosine-GDP-cobinamide + Diphosphate  (cytosol)
   Genes: ABAYE1994

17. Adenosylcobalamin 5'-phosphate synthase, EC 2.7.8.26
   Adenosine-GDP-cobinamide + N1-(alpha-D-ribosyl)-5,6-dimethylbenzimidazole -> Adenosylcobalamin + GMP C10H12N5O8P + H+  (cytosol)
   Genes: ABAYE1990

18. GDOCBIK
   Adenosyl cobinamide + GTP C10H12N5O14P3 -> Adenosyl cobinamide phosphate + GDP C10H12N5O11P2 + H+  (cytosol)
   Genes: ABAYE1994

19. Cob(I)yrinic acid a,c-diamide adenosyltransferase, EC 2.5.1.17
   ATP C10H12N5O13P3 + Cob(I)yrinate a,c diamide + H+ <-> Adenosyl cobyrinate diamide + Inorganic triphosphate  (cytosol)
   Genes: ABAYE0605

20. Uroporphyrinogen decarboxylase (uroporphyrinogen I), EC 4.1.1.37
   4 H+ + Uroporphyrinogen I <-> 4 CO2 + Coproporphyrinogen I  (cytosol)
   Genes: ABAYE1106